Transport, Inner Membrane in an organism or community that the file does not name
Subsystem of CP045416 (sDiegoMart/coralme), a genome-scale metabolic model of an organism or community that the file does not name. It holds 111 reactions and 72 genes.
The model file names no subsystems; reactions are grouped by the subsystem or pathway that their identifiers have in BiGG, VMH, KEGG or MetaCyc, so a group may be only a fragment of its pathway.

1. 2-Acyl-sn-glycero-3-phosphoethanolamine (n-C14:0) transporter via facilitated diffusion (periplasm)
   2-Acyl-sn-glycero-3-phosphoethanolamine (n-C14:0) [periplasm] => 2-Acyl-sn-glycero-3-phosphoethanolamine (n-C14:0) [cytosol]
   Genes: G_PA14_21750 [FIU84_14140]

2. 2-Acyl-sn-glycero-3-phosphoethanolamine (n-C14:1) transporter via facilitated diffusion (periplasm)
   2-Acyl-sn-glycero-3-phosphoethanolamine (n-C14:1) [periplasm] => 2-Acyl-sn-glycero-3-phosphoethanolamine (n-C14:1) [cytosol]
   Genes: G_PA14_21750 [FIU84_14140]

3. 2-Acyl-sn-glycero-3-phosphoglycerol (n-C14:0) transporter via facilitated diffusion (periplasm)
   2-Acyl-sn-glycero-3-phosphoglycerol (n-C14:0) [periplasm] => 2-Acyl-sn-glycero-3-phosphoglycerol (n-C14:0) [cytosol]
   Genes: G_PA14_21750 [FIU84_14140]

4. 2-Acyl-sn-glycero-3-phosphoglycerol (n-C14:1) transporter via facilitated diffusion (periplasm)
   2-Acyl-sn-glycero-3-phosphoglycerol (n-C14:1) [periplasm] => 2-Acyl-sn-glycero-3-phosphoglycerol (n-C14:1) [cytosol]
   Genes: G_PA14_21750 [FIU84_14140]

5. H+/Isovalerate symport (periplasm)
   H+ [periplasm] + 3-Methylbutanoic acid [periplasm] => H+ [cytosol] + 3-Methylbutanoic acid [cytosol]

6. Na+/Acetate symport (periplasm)
   Sodium [periplasm] + Acetate [periplasm] <=> Sodium [cytosol] + Acetate [cytosol]
   Genes: G_PA14_22350 [FIU84_06895]

7. Adenine transport via proton symport (reversible) (periplasm)
   H+ [periplasm] + Adenine [periplasm] <=> H+ [cytosol] + Adenine [cytosol]
   Genes: G_PA14_62440 [FIU84_04290]

8. L-alanine transport via ABC system (periplasm)
   ATP [cytosol] + H2O [cytosol] + L-Alanine [periplasm] => ADP [cytosol] + Phosphate [cytosol] + H+ [cytosol] + L-Alanine [cytosol]
   Genes: G_PA14_09180 [FIU84_03755] or (G_PA14_09180 [FIU84_03755] and G_PA14_64280 [FIU84_18705])

9. L-alanine transport in via sodium symport (periplasm)
   Sodium [periplasm] + L-Alanine [periplasm] => Sodium [cytosol] + L-Alanine [cytosol]
   Genes: G_PA14_35460 [FIU84_01145] or G_PA14_31800 [FIU84_11165]

10. Choline transport via proton symport (periplasm)
   H+ [periplasm] + Choline [periplasm] => H+ [cytosol] + Choline [cytosol]
   Genes: G_PA14_69850 [FIU84_02440]

11. CO2 transporter via diffusion (periplasm)
   CO2 [periplasm] <=> CO2 [cytosol]
   Genes: G_PA_s0001 [PA_s0001]

12. D-alanine transport in via proton symport (periplasm)
   H+ [periplasm] + D-Alanine [periplasm] => H+ [cytosol] + D-Alanine [cytosol]

13. Deoxy D ribose transport via proton symport periplasm
   H+ [periplasm] + Deoxyribose [periplasm] <=> H+ [cytosol] + Deoxyribose [cytosol]

14. Ethanol reversible transport via diffusion (periplasm)
   Ethanol [periplasm] <=> Ethanol [cytosol]
   Genes: G_PA_s0001 [PA_s0001]

15. Enterochelin transport2 via ABC system periplasm
   ATP [cytosol] + H2O [cytosol] + Enterochelin [cytosol] => ADP [cytosol] + Phosphate [cytosol] + H+ [cytosol] + Enterochelin [periplasm]

16. Sn-glycerol-3-phosphocholine transport via ABC system (periplasm)
   ATP [cytosol] + H2O [cytosol] + Sn-Glycero-3-phosphocholine [periplasm] => ADP [cytosol] + Phosphate [cytosol] + H+ [cytosol] + Sn-Glycero-3-phosphocholine [cytosol]

17. Sn-glycerol-3-phosphoethanolamine transport via ABC system (periplasm)
   ATP [cytosol] + H2O [cytosol] + Sn-Glycero-3-phosphoethanolamine [periplasm] => ADP [cytosol] + Phosphate [cytosol] + H+ [cytosol] + Sn-Glycero-3-phosphoethanolamine [cytosol]

18. Sn-glycerol-3-phosphoglycerol transport via ABC system (periplasm)
   ATP [cytosol] + H2O [cytosol] + Glycerophosphoglycerol [periplasm] => ADP [cytosol] + Phosphate [cytosol] + H+ [cytosol] + Glycerophosphoglycerol [cytosol]

19. Sn-glycerol-3-phosphoethanolamine transport via ABC system (periplasm)
   ATP [cytosol] + H2O [cytosol] + Sn-Glycero-3-phospho-1-inositol [periplasm] => ADP [cytosol] + Phosphate [cytosol] + H+ [cytosol] + Sn-Glycero-3-phospho-1-inositol [cytosol]

20. Sn-glycerol-3-phosphoserine transport via ABC system (periplasm)
   ATP [cytosol] + H2O [cytosol] + Glycerophosphoserine [periplasm] => ADP [cytosol] + Phosphate [cytosol] + H+ [cytosol] + Glycerophosphoserine [cytosol]

21. D-galactose transport via ABC system (periplasm), EC 3.6.3.17
   ATP [cytosol] + H2O [cytosol] + D-Galactose [periplasm] => ADP [cytosol] + Phosphate [cytosol] + H+ [cytosol] + D-Galactose [cytosol]

22. D-galacturonate transport via proton symport, reversible (periplasm)
   H+ [periplasm] + D-Galacturonate [periplasm] <=> H+ [cytosol] + D-Galacturonate [cytosol]
   Genes: G_PA14_52810 [FIU84_00380] and G_PA14_52840 [FIU84_00390] and G_PA14_52820 [FIU84_00385]

23. D-glucose transport via ABC system (periplasm), EC 3.6.3.17
   ATP [cytosol] + H2O [cytosol] + D-Glucose [periplasm] => ADP [cytosol] + Phosphate [cytosol] + D-Glucose [cytosol] + H+ [cytosol]
   Genes: G_PA14_22980 [FIU84_12375] and G_PA14_22990 [FIU84_12370] and G_PA14_23000 [FIU84_12365] and G_PA14_23010 [FIU84_12360]

24. D-glucuronate transport via proton symport, reversible (periplasm)
   H+ [periplasm] + D-Glucuronate [periplasm] <=> H+ [cytosol] + D-Glucuronate [cytosol]
   Genes: G_PA14_52810 [FIU84_00380] and G_PA14_52840 [FIU84_00390] and G_PA14_52820 [FIU84_00385]

25. Glyceraldehyde facilitated diffusion (periplasm)
   D-Glyceraldehyde [periplasm] <=> D-Glyceraldehyde [cytosol]
   Genes: G_PA14_17980 [FIU84_07690]

26. Glycine betaine transport via proton symport (periplasm)
   H+ [periplasm] + Glycine betaine [periplasm] => H+ [cytosol] + Glycine betaine [cytosol]

27. Sn-Glycerol 2-phosphate transport via ABC system (periplasm)
   ATP [cytosol] + H2O [cytosol] + Glycerol 2-phosphate [periplasm] => ADP [cytosol] + Phosphate [cytosol] + H+ [cytosol] + Glycerol 2-phosphate [cytosol]
   Genes: G_PA14_34390 [FIU84_11215]

28. Sn-Glycerol 3-phosphate transport via ABC system (periplasm), EC 3.6.3.20
   ATP [cytosol] + H2O [cytosol] + Glycerol 3-phosphate [periplasm] => ADP [cytosol] + Phosphate [cytosol] + H+ [cytosol] + Glycerol 3-phosphate [cytosol]
   Genes: G_PA14_34390 [FIU84_11215]

29. Glycerol transport via channel (periplasm)
   Glycerol [cytosol] <=> Glycerol [periplasm]
   Genes: G_PA14_17980 [FIU84_07690]

30. Glycine transport in via sodium symport (periplasm)
   Sodium [periplasm] + Glycine [periplasm] => Sodium [cytosol] + Glycine [cytosol]
   Genes: G_PA14_35460 [FIU84_01145]

31. Guanine transport in via proton symport (periplasm)
   H+ [periplasm] + Guanine [periplasm] => H+ [cytosol] + Guanine [cytosol]
   Genes: G_PA14_44950 [FIU84_15935] or G_PA14_44800 [FIU84_15895]

32. H2O transport via diffusion (periplasm)
   H2O [periplasm] <=> H2O [cytosol]
   Genes: G_PA_s0001 [PA_s0001]

33. Hydrogen transport diffusion (periplasm)
   H2 [periplasm] <=> H2 [cytosol]

34. L-homoserineserine efflux via proton symport
   H+ [periplasm] + L-Homoserine [cytosol] => H+ [cytosol] + L-Homoserine [periplasm]
   Genes: G_PA14_69310 [FIU84_02620]

35. L-isoleucine transport via ABC system (periplasm)
   ATP [cytosol] + H2O [cytosol] + L-Isoleucine [periplasm] => ADP [cytosol] + Phosphate [cytosol] + H+ [cytosol] + L-Isoleucine [cytosol]
   Genes: (G_PA14_50560 [FIU84_15310] and G_PA14_50550 [FIU84_15305] and G_PA14_50540 [FIU84_15300] and G_PA14_50530 [FIU84_15295] and G_PA14_50520 [FIU84_15290]) or G_PA14_14100 [FIU84_05600]

36. L-isoleucine reversible transport via proton symport (periplasm)
   H+ [periplasm] + L-Isoleucine [periplasm] <=> H+ [cytosol] + L-Isoleucine [cytosol]
   Genes: G_PA14_43920 [FIU84_09165]

37. L-leucine transport via ABC system (periplasm)
   ATP [cytosol] + H2O [cytosol] + L-Leucine [periplasm] => ADP [cytosol] + Phosphate [cytosol] + H+ [cytosol] + L-Leucine [cytosol]
   Genes: (G_PA14_50560 [FIU84_15310] and G_PA14_50550 [FIU84_15305] and G_PA14_50540 [FIU84_15300] and G_PA14_50530 [FIU84_15295] and G_PA14_50520 [FIU84_15290]) or G_PA14_14100 [FIU84_05600]

38. L-leucine reversible transport via proton symport (periplasm)
   H+ [periplasm] + L-Leucine [periplasm] <=> H+ [cytosol] + L-Leucine [cytosol]
   Genes: G_PA14_43920 [FIU84_09165]

39. Melibiose transport in via symport (periplasm)
   H+ [periplasm] + Melibiose [periplasm] => H+ [cytosol] + Melibiose [cytosol]

40. Methanol reversible transport via diffusion (periplasm)
   Methanol [periplasm] <=> Methanol [cytosol]
   Genes: G_PA_s0001 [PA_s0001]

41. Ammonium transport out via K+ antiport (periplasm)
   Ammonium [periplasm] + Potassium [cytosol] => Ammonium [cytosol] + Potassium [periplasm]
   Genes: G_PA14_69795 [FIU84_02460] or G_PA14_24780 [FIU84_07615]

42. Phosphatidate transport via ABC system (n-C12:0, periplasm), EC 3.6.3.-
   ATP [cytosol] + H2O [cytosol] + 1,2-didodecanoyl-sn-glycerol 3-phosphate [cytosol] => ADP [cytosol] + Phosphate [cytosol] + H+ [cytosol] + 1,2-didodecanoyl-sn-glycerol 3-phosphate [periplasm]
   Genes: G_PA14_66080 [FIU84_19200]

43. Phosphatidate transport via ABC system (n-C14:0, periplasm), EC 3.6.3.-
   ATP [cytosol] + H2O [cytosol] + 1,2-ditetradecanoyl-sn-glycerol 3-phosphate [cytosol] => ADP [cytosol] + Phosphate [cytosol] + H+ [cytosol] + 1,2-ditetradecanoyl-sn-glycerol 3-phosphate [periplasm]
   Genes: G_PA14_66080 [FIU84_19200]

44. Phosphatidate transport via ABC system (n-C14:1, periplasm), EC 3.6.3.-
   ATP [cytosol] + H2O [cytosol] + 1,2-ditetradec-7-enoyl-sn-glycerol 3-phosphate [cytosol] => ADP [cytosol] + Phosphate [cytosol] + H+ [cytosol] + 1,2-ditetradec-7-enoyl-sn-glycerol 3-phosphate [periplasm]
   Genes: G_PA14_66080 [FIU84_19200]

45. Phosphatidate transport via ABC system (n-C16:0, periplasm), EC 3.6.3.-
   ATP [cytosol] + H2O [cytosol] + 1,2-dihexadecanoyl-sn-glycerol 3-phosphate [cytosol] => ADP [cytosol] + Phosphate [cytosol] + H+ [cytosol] + 1,2-dihexadecanoyl-sn-glycerol 3-phosphate [periplasm]
   Genes: G_PA14_66080 [FIU84_19200]

46. Phosphatidate transport via ABC system (n-C16:1, periplasm), EC 3.6.3.-
   ATP [cytosol] + H2O [cytosol] + 1,2-dihexadec-9-enoyl-sn-glycerol 3-phosphate [cytosol] => ADP [cytosol] + Phosphate [cytosol] + H+ [cytosol] + 1,2-dihexadec-9-enoyl-sn-glycerol 3-phosphate [periplasm]
   Genes: G_PA14_66080 [FIU84_19200]

47. Phosphatidate transport via ABC system (n-C18:0, periplasm), EC 3.6.3.-
   ATP [cytosol] + H2O [cytosol] + 1,2-dioctadecanoyl-sn-glycerol 3-phosphate [cytosol] => ADP [cytosol] + Phosphate [cytosol] + H+ [cytosol] + 1,2-dioctadecanoyl-sn-glycerol 3-phosphate [periplasm]
   Genes: G_PA14_66080 [FIU84_19200]

48. Phosphatidate transport via ABC system (n-C18:1, periplasm), EC 3.6.3.-
   ATP [cytosol] + H2O [cytosol] + 1,2-dioctadec-11-enoyl-sn-glycerol 3-phosphate [cytosol] => ADP [cytosol] + Phosphate [cytosol] + H+ [cytosol] + 1,2-dioctadec-11-enoyl-sn-glycerol 3-phosphate [periplasm]
   Genes: G_PA14_66080 [FIU84_19200]

49. Phenylacetic acid transport via sodium symport MSF
   Sodium [periplasm] + Phenylacetic acid [periplasm] <=> Sodium [cytosol] + Phenylacetic acid [cytosol]
   Genes: G_PA14_35920 [FIU84_05685]

50. Phosphatidylethanolamine transport via ABC system (n-C12:0, periplasm), EC 3.6.3.-
   ATP [cytosol] + H2O [cytosol] + Phosphatidylethanolamine (didodecanoyl, n-C12:0) [cytosol] => ADP [cytosol] + Phosphate [cytosol] + H+ [cytosol] + Phosphatidylethanolamine (didodecanoyl, n-C12:0) [periplasm]
   Genes: G_PA14_66080 [FIU84_19200]

51. Phosphatidylethanolamine transport via ABC system (n-C14:0, periplasm)
   ATP [cytosol] + H2O [cytosol] + Phosphatidylethanolamine (ditetradecanoyl, n-C14:0) [cytosol] => ADP [cytosol] + Phosphate [cytosol] + H+ [cytosol] + Phosphatidylethanolamine (ditetradecanoyl, n-C14:0) [periplasm]
   Genes: G_PA14_22440 [FIU84_21130]

52. Phosphatidylethanolamine transport via ABC system (n-C14:1, periplasm)
   ATP [cytosol] + H2O [cytosol] + Phosphatidylethanolamine (ditetradec-7-enoyl, n-C14:1) [cytosol] => ADP [cytosol] + Phosphate [cytosol] + H+ [cytosol] + Phosphatidylethanolamine (ditetradec-7-enoyl, n-C14:1) [periplasm]
   Genes: G_PA14_22440 [FIU84_21130]

53. Phosphatidylethanolamine transport via ABC system (n-C16:0, periplasm), EC 3.6.3.-
   ATP [cytosol] + H2O [cytosol] + Phosphatidylethanolamine (dihexadecanoyl, n-C16:0) [cytosol] => ADP [cytosol] + Phosphate [cytosol] + H+ [cytosol] + Phosphatidylethanolamine (dihexadecanoyl, n-C16:0) [periplasm]
   Genes: G_PA14_66080 [FIU84_19200]

54. Phosphatidylethanolamine transport via ABC system (n-C16:1, periplasm), EC 3.6.3.-
   ATP [cytosol] + H2O [cytosol] + Phosphatidylethanolamine (dihexadec-9enoyl, n-C16:1) [cytosol] => ADP [cytosol] + Phosphate [cytosol] + H+ [cytosol] + Phosphatidylethanolamine (dihexadec-9enoyl, n-C16:1) [periplasm]
   Genes: G_PA14_66080 [FIU84_19200]

55. Phosphatidylethanolamine transport via ABC system (n-C18:0, periplasm), EC 3.6.3.-
   ATP [cytosol] + H2O [cytosol] + Phosphatidylethanolamine (dioctadecanoyl, n-C18:0) [cytosol] => ADP [cytosol] + Phosphate [cytosol] + H+ [cytosol] + Phosphatidylethanolamine (dioctadecanoyl, n-C18:0) [periplasm]
   Genes: G_PA14_66080 [FIU84_19200]

56. Phosphatidylethanolamine transport via ABC system (n-C18:1, periplasm), EC 3.6.3.-
   ATP [cytosol] + H2O [cytosol] + Phosphatidylethanolamine (dioctadec-11-enoyl, n-C18:1) [cytosol] => ADP [cytosol] + Phosphate [cytosol] + H+ [cytosol] + Phosphatidylethanolamine (dioctadec-11-enoyl, n-C18:1) [periplasm]
   Genes: G_PA14_66080 [FIU84_19200]

57. Phosphatidylglycerol transport via ABC system (n-C12:0, periplasm)
   ATP [cytosol] + H2O [cytosol] + Phosphatidylglycerol (didodecanoyl, n-C12:0) [cytosol] => ADP [cytosol] + Phosphate [cytosol] + H+ [cytosol] + Phosphatidylglycerol (didodecanoyl, n-C12:0) [periplasm]
   Genes: G_PA14_22440 [FIU84_21130]

58. Phosphatidylglycerol transport via ABC system (n-C14:0, periplasm)
   ATP [cytosol] + H2O [cytosol] + Phosphatidylglycerol (ditetradecanoyl, n-C14:0) [cytosol] => ADP [cytosol] + Phosphate [cytosol] + H+ [cytosol] + Phosphatidylglycerol (ditetradecanoyl, n-C14:0) [periplasm]
   Genes: G_PA14_22440 [FIU84_21130]

59. Phosphatidylglycerol transport via ABC system (n-C14:1, periplasm)
   ATP [cytosol] + H2O [cytosol] + Phosphatidylglycerol (ditetradec-7-enoyl, n-C14:1) [cytosol] => ADP [cytosol] + Phosphate [cytosol] + H+ [cytosol] + Phosphatidylglycerol (ditetradec-7-enoyl, n-C14:1) [periplasm]
   Genes: G_PA14_22440 [FIU84_21130]

60. Phosphatidylglycerol transport via ABC system (n-C16:0, periplasm), EC 3.6.3.-
   ATP [cytosol] + H2O [cytosol] + Phosphatidylglycerol (dihexadecanoyl, n-C16:0) [cytosol] => ADP [cytosol] + Phosphate [cytosol] + H+ [cytosol] + Phosphatidylglycerol (dihexadecanoyl, n-C16:0) [periplasm]
   Genes: G_PA14_66080 [FIU84_19200]

61. Phosphatidylglycerol transport via ABC system (n-C16:1, periplasm), EC 3.6.3.-
   ATP [cytosol] + H2O [cytosol] + Phosphatidylglycerol (dihexadec-9-enoyl, n-C16:1) [cytosol] => ADP [cytosol] + Phosphate [cytosol] + H+ [cytosol] + Phosphatidylglycerol (dihexadec-9-enoyl, n-C16:1) [periplasm]
   Genes: G_PA14_66080 [FIU84_19200]

62. Phosphatidylglycerol transport via ABC system (n-C18:0, periplasm), EC 3.6.3.-
   ATP [cytosol] + H2O [cytosol] + Phosphatidylglycerol (dioctadecanoyl, n-C18:0) [cytosol] => ADP [cytosol] + Phosphate [cytosol] + H+ [cytosol] + Phosphatidylglycerol (dioctadecanoyl, n-C18:0) [periplasm]
   Genes: G_PA14_66080 [FIU84_19200]

63. Phosphatidylglycerol transport via ABC system (n-C18:1, periplasm), EC 3.6.3.-
   ATP [cytosol] + H2O [cytosol] + Phosphatidylglycerol (dioctadec-11-enoyl, n-C18:1) [cytosol] => ADP [cytosol] + Phosphate [cytosol] + H+ [cytosol] + Phosphatidylglycerol (dioctadec-11-enoyl, n-C18:1) [periplasm]
   Genes: G_PA14_66080 [FIU84_19200]

64. Phosphatidylglycerophosphate transport via ABC system (n-C12:0, periplasm), EC 3.6.3.-
   ATP [cytosol] + H2O [cytosol] + Phosphatidylglycerophosphate (didodecanoyl, n-C12:0) [cytosol] => ADP [cytosol] + Phosphate [cytosol] + H+ [cytosol] + Phosphatidylglycerophosphate (didodecanoyl, n-C12:0) [periplasm]
   Genes: G_PA14_66080 [FIU84_19200]

65. Phosphatidylglycerophosphate transport via ABC system (n-C14:0, periplasm), EC 3.6.3.-
   ATP [cytosol] + H2O [cytosol] + Phosphatidylglycerophosphate (ditetradecanoyl, n-C14:0) [cytosol] => ADP [cytosol] + Phosphate [cytosol] + H+ [cytosol] + Phosphatidylglycerophosphate (ditetradecanoyl, n-C14:0) [periplasm]
   Genes: G_PA14_66080 [FIU84_19200]

66. Phosphatidylglycerophosphate transport via ABC system (n-C14:1, periplasm), EC 3.6.3.-
   ATP [cytosol] + H2O [cytosol] + Phosphatidylglycerophosphate (ditetradec-7-enoyl, n-C14:1) [cytosol] => ADP [cytosol] + Phosphate [cytosol] + H+ [cytosol] + Phosphatidylglycerophosphate (ditetradec-7-enoyl, n-C14:1) [periplasm]
   Genes: G_PA14_66080 [FIU84_19200]

67. Phosphatidylglycerophosphate transport via ABC system (n-C16:0, periplasm), EC 3.6.3.-
   ATP [cytosol] + H2O [cytosol] + Phosphatidylglycerophosphate (dihexadecanoyl, n-C16:0) [cytosol] => ADP [cytosol] + Phosphate [cytosol] + H+ [cytosol] + Phosphatidylglycerophosphate (dihexadecanoyl, n-C16:0) [periplasm]
   Genes: G_PA14_66080 [FIU84_19200]

68. Phosphatidylglycerophosphate transport via ABC system (n-C16:1, periplasm), EC 3.6.3.-
   ATP [cytosol] + H2O [cytosol] + Phosphatidylglycerophosphate (dihexadec-9-enoyl, n-C16:1) [cytosol] => ADP [cytosol] + Phosphate [cytosol] + H+ [cytosol] + Phosphatidylglycerophosphate (dihexadec-9-enoyl, n-C16:1) [periplasm]
   Genes: G_PA14_66080 [FIU84_19200]

69. Phosphatidylglycerophosphate transport via ABC system (n-C18:0, periplasm), EC 3.6.3.-
   ATP [cytosol] + H2O [cytosol] + Phosphatidylglycerophosphate (dioctadecanoyl, n-C18:0) [cytosol] => ADP [cytosol] + Phosphate [cytosol] + H+ [cytosol] + Phosphatidylglycerophosphate (dioctadecanoyl, n-C18:0) [periplasm]
   Genes: G_PA14_66080 [FIU84_19200]

70. Phosphatidylglycerophosphate transport via ABC system (n-C18:1, periplasm), EC 3.6.3.-
   ATP [cytosol] + H2O [cytosol] + Phosphatidylglycerophosphate (dioctadec-11-enoyl, n-C18:1) [cytosol] => ADP [cytosol] + Phosphate [cytosol] + H+ [cytosol] + Phosphatidylglycerophosphate (dioctadec-11-enoyl, n-C18:1) [periplasm]
   Genes: G_PA14_66080 [FIU84_19200]

71. Protoheme transport via ABC system (periplasm), EC 3.6.3.41
   ATP [cytosol] + H2O [cytosol] + Protoheme [cytosol] => ADP [cytosol] + Phosphate [cytosol] + H+ [cytosol] + Protoheme [periplasm]
   Genes: G_PA14_45380 [FIU84_13045] and G_PA14_45370 [FIU84_13040] and G_PA14_45350 [FIU84_13035]

72. L-phenylalanine reversible transport via proton symport (periplasm)
   H+ [periplasm] + L-Phenylalanine [periplasm] <=> H+ [cytosol] + L-Phenylalanine [cytosol]
   Genes: G_PA14_53050 [FIU84_13330] or G_PA14_53050 [FIU84_13330]

73. 3-phenylpropionate transport via proton symport, reversible (periplasm)
   H+ [periplasm] + Phenylpropanoate [periplasm] <=> H+ [cytosol] + Phenylpropanoate [cytosol]
   Genes: G_PA14_42750 [FIU84_12335]

74. Na+/Proline-L symporter (periplasm)
   Sodium [periplasm] + L-Proline [periplasm] => Sodium [cytosol] + L-Proline [cytosol]
   Genes: G_PA14_54150 [FIU84_06085]

75. Putrescine transport via ABC system (periplasm), EC 3.6.3.31
   ATP [cytosol] + H2O [cytosol] + Putrescine [periplasm] => ADP [cytosol] + Phosphate [cytosol] + H+ [cytosol] + Putrescine [cytosol]
   Genes: (G_PA14_07870 [FIU84_03350] and G_PA14_07860 [FIU84_03345] and G_PA14_07890 [FIU84_03355] and G_PA14_07900 [FIU84_03360] and G_PA14_07870 [FIU84_03350]) or (G_PA14_03930 [FIU84_00340] and G_PA14_03940 [FIU84_00345] and G_PA14_03950 [FIU84_00350] and G_PA14_03960 [FIU84_00355]) or (G_PA14_03920 [FIU84_00335] and G_PA14_03940 [FIU84_00345] and G_PA14_03950 [FIU84_00350] and G_PA14_03960 [FIU84_00355]) or (G_PA14_03940 [FIU84_00345] and G_PA14_03950 [FIU84_00350] and G_PA14_03960 [FIU84_00355]) or (G_PA14_03940 [FIU84_00345] and G_PA14_03950 [FIU84_00350] and G_PA14_03960 [FIU84_00355])

76. Salmochelin S4 transport via ABC system periplasm
   ATP [cytosol] + H2O [cytosol] + Salmochelin-S4 [cytosol] => ADP [cytosol] + Phosphate [cytosol] + H+ [cytosol] + Salmochelin-S4 [periplasm]

77. L-serine via sodium symport (periplasm)
   Sodium [periplasm] + L-Serine [periplasm] => Sodium [cytosol] + L-Serine [cytosol]
   Genes: G_PA14_38110 [FIU84_09215]

78. Sulfite transport via ABC system (periplasm), EC 3.6.3.25
   ATP [cytosol] + H2O [cytosol] + Sulfite [periplasm] => ADP [cytosol] + Phosphate [cytosol] + H+ [cytosol] + Sulfite [cytosol]
   Genes: G_PA14_03650 [FIU84_01215] and G_PA14_03700 [FIU84_01230] and G_PA14_03680 [FIU84_01225] and G_PA14_03670 [FIU84_01220]

79. Spermidine transport via ABC system (periplasm), EC 3.6.3.31
   ATP [cytosol] + H2O [cytosol] + Spermidine [periplasm] => ADP [cytosol] + Phosphate [cytosol] + H+ [cytosol] + Spermidine [cytosol]
   Genes: (G_PA14_07870 [FIU84_03350] and G_PA14_07860 [FIU84_03345] and G_PA14_07890 [FIU84_03355] and G_PA14_07900 [FIU84_03360] and G_PA14_07870 [FIU84_03350]) or (G_PA14_03930 [FIU84_00340] and G_PA14_03940 [FIU84_00345] and G_PA14_03950 [FIU84_00350] and G_PA14_03960 [FIU84_00355]) or (G_PA14_03920 [FIU84_00335] and G_PA14_03940 [FIU84_00345] and G_PA14_03950 [FIU84_00350] and G_PA14_03960 [FIU84_00355]) or (G_PA14_03940 [FIU84_00345] and G_PA14_03950 [FIU84_00350] and G_PA14_03960 [FIU84_00355]) or (G_PA14_03940 [FIU84_00345] and G_PA14_03950 [FIU84_00350] and G_PA14_03960 [FIU84_00355])

80. L-threonine transport via ABC system (periplasm)
   ATP [cytosol] + H2O [cytosol] + L-Threonine [periplasm] => ADP [cytosol] + Phosphate [cytosol] + H+ [cytosol] + L-Threonine [cytosol]
   Genes: G_PA14_50560 [FIU84_15310] and G_PA14_50550 [FIU84_15305] and G_PA14_50540 [FIU84_15300] and G_PA14_50530 [FIU84_15295] and G_PA14_50520 [FIU84_15290]

81. L-threonine  via sodium symport (periplasm)
   Sodium [periplasm] + L-Threonine [periplasm] => Sodium [cytosol] + L-Threonine [cytosol]
   Genes: G_PA14_38110 [FIU84_09215]

82. L-tyrosine reversible transport via proton symport (periplasm)
   H+ [periplasm] + L-Tyrosine [periplasm] <=> H+ [cytosol] + L-Tyrosine [cytosol]
   Genes: G_PA14_53050 [FIU84_13330] or G_PA14_53050 [FIU84_13330]

83. Uridine transport in via proton symport (periplasm)
   H+ [periplasm] + Uridine [periplasm] <=> H+ [cytosol] + Uridine [cytosol]

84. L-valine transport via ABC system (periplasm)
   ATP [cytosol] + H2O [cytosol] + L-Valine [periplasm] => ADP [cytosol] + Phosphate [cytosol] + H+ [cytosol] + L-Valine [cytosol]
   Genes: G_PA14_50560 [FIU84_15310] and G_PA14_50550 [FIU84_15305] and G_PA14_50540 [FIU84_15300] and G_PA14_50530 [FIU84_15295] and G_PA14_50520 [FIU84_15290]

85. L-valine reversible transport via proton symport (periplasm)
   H+ [periplasm] + L-Valine [periplasm] <=> H+ [cytosol] + L-Valine [cytosol]
   Genes: G_PA14_43920 [FIU84_09165]

86. Xanthine transport in via proton symport (periplasm)
   H+ [periplasm] + Xanthine [periplasm] => H+ [cytosol] + Xanthine [cytosol]
   Genes: G_PA14_61480 [FIU84_16310] or G_PA14_44950 [FIU84_15935] or G_PA14_02070 [FIU84_15945]

87. Pyruvate reversible transport via proton symport (periplasm)
   H+ [periplasm] + Pyruvate [periplasm] <=> H+ [cytosol] + Pyruvate [cytosol]

88. Transport of (r)-3-hydroxybutanoate [extraorganism-cytosol](passive)
   H+ [periplasm] + (R)-3-Hydroxybutanoate [periplasm] => H+ [cytosol] + (R)-3-Hydroxybutanoate [cytosol]
   Genes: G_PA14_38580 [FIU84_04030]

89. KDO(2)-lipid IV A transport via ABC system (periplasm), EC 3.6.3.-
   ATP [cytosol] + H2O [cytosol] + Pseudomonas aeruginosa KDO2-lipidA [cytosol] => ADP [cytosol] + Phosphate [cytosol] + H+ [cytosol] + Pseudomonas aeruginosa KDO2-lipidA [periplasm]
   Genes: G_PA14_66080 [FIU84_19200]

90. Butanediol  pasive diffusion
   R R 2 3 Butanediol [periplasm] <=> R R 2 3 Butanediol [cytosol]

91. H2s transport (periplasm)
   Hydrogen sulfide [cytosol] => Hydrogen sulfide [periplasm]

92. L-methionine transport via ABC system (periplasm)
   ATP [cytosol] + H2O [cytosol] + L-Methionine [periplasm] => ADP [cytosol] + Phosphate [cytosol] + H+ [cytosol] + L-Methionine [cytosol]
   Genes: G_PA14_72630 [FIU84_00185] and G_PA14_72620 [FIU84_00190] and G_PA14_72640 [FIU84_00180]

93. Phosphate transport in via three Na+ symporter (periplasm)
   Phosphate [cytosol] + 3 Sodium [cytosol] => Phosphate [periplasm] + 3 Sodium [periplasm]
   Genes: G_PA14_72230 [FIU84_20260]

94. Uracil transport in via proton symport (periplasm)
   H+ [periplasm] + Uracil [periplasm] => H+ [cytosol] + Uracil [cytosol]
   Genes: G_PA14_61480 [FIU84_16310] or G_PA14_44950 [FIU84_15935] or G_PA14_02070 [FIU84_15945]

95. Shikimate transport in via proton symport (periplasm)
   H+ [periplasm] + Shikimate [periplasm] => H+ [cytosol] + Shikimate [cytosol]

96. Sulfate transport via sodium symport
   Sodium [periplasm] + Sulfate [periplasm] => Sodium [cytosol] + Sulfate [cytosol]
   Genes: G_PA14_31380 [FIU84_00945] or G_PA14_14360 [FIU84_15765]

97. Adenosine transport in via proton symport (periplasm)
   H+ [periplasm] + Adenosine [periplasm] => H+ [cytosol] + Adenosine [cytosol]

98. Na+/Propionate symporter (periplasm)
   Sodium [periplasm] + Propionate (n-C3:0) [periplasm] => Sodium [cytosol] + Propionate (n-C3:0) [cytosol]

99. OxalateH antiporter  periplasm
   H+ [periplasm] + Oxalate [cytosol] => H+ [cytosol] + Oxalate [periplasm]

100. Ethanolamine transport in via proton symport
   H+ [periplasm] + Ethanolamine [periplasm] => H+ [cytosol] + Ethanolamine [cytosol]
   Genes: G_PA14_11790 [FIU84_18530]

101. D-fructose transport via PEP:Pyr PTS (periplasm)
   Phosphoenolpyruvate [cytosol] + D-Fructose [periplasm] => Pyruvate [cytosol] + D-Fructose 1-phosphate [cytosol]
   Genes: G_PA14_18250 [FIU84_04630] and G_PA14_18275 [FIU84_04640]

102. Sucrose transport via PEP:Pyr  (periplasm)
   Phosphoenolpyruvate [cytosol] + Sucrose [periplasm] => Pyruvate [cytosol] + Sucrose 6-phosphate [cytosol]

103. Toluene transport via diffusion
   Toluene [periplasm] <=> Toluene [cytosol]

104. Arginine/ornithine antiporter (periplasm)
   Ornithine [cytosol] + L-Arginine [periplasm] <=> L-Arginine [cytosol] + Ornithine [periplasm]
   Genes: G_PA14_68300 [FIU84_19960]

105. Ornithine transport via ABC system (periplasm), EC 3.6.3.21, 3.6.3.-
   ATP [cytosol] + H2O [cytosol] + Ornithine [periplasm] => ADP [cytosol] + Phosphate [cytosol] + H+ [cytosol] + Ornithine [cytosol]
   Genes: G_PA14_68090 [FIU84_20705] and G_PA14_68080 [FIU84_20700] and G_PA14_68070 [FIU84_20695] and G_PA14_26210 [FIU84_20690]

106. Chromate transport via ABC system (periplasm), EC 3.6.3.25
   ATP [cytosol] + H2O [cytosol] + Chromate [periplasm] => ADP [cytosol] + Phosphate [cytosol] + H+ [cytosol] + Chromate [cytosol]
   Genes: G_PA14_03650 [FIU84_01215] and G_PA14_03700 [FIU84_01230] and G_PA14_03680 [FIU84_01225] and G_PA14_03670 [FIU84_01220]

107. Chromate transport out via proton antiport (cytoplasm to periplasm)
   H+ [periplasm] + Chromate [cytosol] => H+ [cytosol] + Chromate [periplasm]
   Genes: G_PA14_55740 [FIU84_12285]

108. Glutathione export via ABC system (cytoplasm to periplasm)
   ATP [cytosol] + H2O [cytosol] + Reduced glutathione [cytosol] => ADP [cytosol] + Phosphate [cytosol] + H+ [cytosol] + Reduced glutathione [periplasm]

109. Reduced glutathione via ABC system (periplasm)
   ATP [cytosol] + H2O [cytosol] + Reduced glutathione [periplasm] => ADP [cytosol] + Phosphate [cytosol] + H+ [cytosol] + Reduced glutathione [cytosol]

110. L-lysine transport via ABC system (periplasm), EC 3.6.3.21, 3.6.3.-
   ATP [cytosol] + H2O [cytosol] + L-Lysine [periplasm] => ADP [cytosol] + Phosphate [cytosol] + H+ [cytosol] + L-Lysine [cytosol]
   Genes: G_PA14_68090 [FIU84_20705] and G_PA14_68080 [FIU84_20700] and G_PA14_68070 [FIU84_20695] and G_PA14_26210 [FIU84_20690]

111. L-lysine transport out via proton antiport (cytoplasm to periplasm)
   H+ [periplasm] + L-Lysine [cytosol] => H+ [cytosol] + L-Lysine [periplasm]
   Genes: G_PA14_56770 [FIU84_16090]